One subsystem of AGORA2 Escherichia coli KTE23, a genome-scale metabolic model of Escherichia coli KTE23, version 2.01: 16 reactions and 21 genes.

- D-ribulose 5-phosphate(2-) → 3,4-dihydroxy-2-butanone 4-phosphate + Formate + H+ in the cytosol. 3,4-Dihydroxy-2-butanone-4-phosphate synthase (EC 4.1.99.12), encoded by 1169342.3.3600_6.peg.
- 4-(1-D-Ribitylamino)-5-aminouracil + 3,4-dihydroxy-2-butanone 4-phosphate → 6,7-Dimethyl-8-(1-D-ribityl)lumazine + 2 H2O + phosphate in the cytosol. riboflavin synthase (EC 2.5.1.9), encoded by 1169342.3.907_8.peg.
- 2 6,7-Dimethyl-8-(1-D-ribityl)lumazine → 4-(1-D-Ribitylamino)-5-aminouracil + Riboflavin in the cytosol. riboflavin synthase (EC 2.5.1.9), encoded by 1169342.3.2113_10.peg.
- CTP + Riboflavin ⇌ CDP + FMN + H+ in the cytosol. CTP:riboflavin 5-phosphotransferase, encoded by WP_001296434.1.
- FMN + H2O → phosphate + Riboflavin in the cytosol. Acid Phosphatase (FMN) (EC 3.1.3.2), encoded by WP_000114249.1.
- ATP + Riboflavin → ADP + FMN + H+ in the cytosol. Riboflavin Kinase (EC 2.7.1.26), encoded by 1169342.3.470_17_19.peg.
- ATP + FMN + H+ → FAD + Diphosphate in the cytosol. FMN Adenylyltransferase (EC 2.7.7.2), encoded by 1169342.3.470_17_19.peg.
- FMN + H+ + NADH → Reduced FMN + NAD+ in the cytosol. FMN reductase (EC 1.5.1.29), encoded by WEE_RS15820 or WP_001179444.1.
- 2,5-Diamino-6-(ribosylamino)-4-(3H)-pyrimidinone 5-phosphate + H2O + H+ → 5-Amino-6-(5-phosphoribosylamino)uracil + Ammonium in the cytosol. diaminohydroxyphosphoribosylaminopryrimidine deaminase (25drapp) (EC 3.5.4.26), encoded by 1169342.3.906_2_5.peg.
- 5-Amino-6-(5-phosphoribosylamino)uracil + H+ + NADPH → 5-Amino-6-(5-phosphoribitylamino)uracil + NADP+ in the cytosol. 5-amino-6-(5-phosphoribosylamino)uracil reductase (EC 1.1.1.193), encoded by 1169342.3.906_2_5.peg.
- 5-Amino-6-(5-phosphoribitylamino)uracil + H2O → 4-(1-D-Ribitylamino)-5-aminouracil + phosphate in the cytosol. pyrimidine phosphatase (EC 3.1.3.-), encoded by WP_001524854.1.
- 4 Fe2+ + 4 H+ + O2 → 4 Fe3+ + 2 H2O in the cytosol. Ferroxidase (EC 1.16.3.1), encoded by WEE_RS16640.
- GTP + 3 H2O → 2,5-Diamino-6-hydroxy-4-(5-phosphoribosylamino)-pyrimidine + Formate + 2 H+ + Diphosphate in the cytosol. GTP cyclohydrolase II (EC 3.5.4.25), encoded by 1169342.3.1820.peg.
- 2,5-Diamino-6-hydroxy-4-(5-phosphoribosylamino)-pyrimidine + H2O + H+ → 5-Amino-6-(5-phosphoribosylamino)uracil + Ammonium in the cytosol. diaminohydroxyphosphoribosylaminopyrimidine deaminase (EC 3.5.4.26), encoded by (WEE_RS18355 and WEE_RS18355) or (WP_001295158.1 or WEE_RS06450).
- ATP + GTP → AMP + Guanosine 3-diphosphate 5-triphosphate + H+ in the cytosol. GTP diphosphokinase (EC 2.7.6.5), encoded by WEE_RS06990 or WEE_RS02425 or WP_000226815.1.
- H2O + NMN → phosphate + N-Ribosylnicotinamide in the cytosol. 5-Nucleotidase (dTMP) (EC 3.1.3.35, 3.1.3.5, 3.1.3.89), encoded by (WEE_RS18030 or WEE_RS00825) or WEE_RS22325.

Genes: WP_000114249.1, 1169342.3.906_2_5.peg, 1169342.3.3600_6.peg, WEE_RS18355, WP_001295158.1, WEE_RS06450, WEE_RS16640, 1169342.3.470_17_19.peg, WEE_RS15820, WP_001179444.1, 1169342.3.1820.peg, WEE_RS06990, WEE_RS02425, WP_000226815.1, WEE_RS18030, WEE_RS00825, WEE_RS22325, WP_001524854.1, WP_001296434.1, 1169342.3.907_8.peg, 1169342.3.2113_10.peg

Subsystem: Vitamin B2 metabolism